BiGGr 469008_91: Glycerophospholipid metabolism
Organism: Escherichia coli BL21(DE3) (genome 469008.91)
39 reactions and 11 genes.
The model file names no subsystems; reactions are grouped by the subsystem or pathway that their identifiers have in BiGG, VMH, KEGG or MetaCyc, so a group may be only a fragment of its pathway.

1. Glycerophosphodiester phosphodiesterase (Glycerophosphocholine) (GPDDA1), EC 3.1.4.2, 3.1.4.46
   choline alfoscerate + water => choline + sn-glycerol 3-phosphate(2-) + hydron  (cytosol)
   Genes: EBJEKACP_03336
   Rhea 16061

2. CDP-diacylglycerol synthetase (n-C16:0) (DASYN160), EC 2.7.7.41
   CTP(4-) + hydron + 1,2-dihexadecanoyl-sn-glycerol-3-phosphate(2-) => CDP-dipalmitoyl-sn-glycerol(2-) + diphosphate(3-)  (cytosol)
   Genes: EBJEKACP_00175

3. CDP-Diacylglycerol pyrophostatase (n-C16:0) (CDAPPA160), EC 3.6.1.26
   CDP-dipalmitoyl-sn-glycerol(2-) + water => cytidine 5'-monophosphate(2-) + 2 hydron + 1,2-dihexadecanoyl-sn-glycerol-3-phosphate(2-)  (cytosol)
   Genes: EBJEKACP_03857

4. aldose reductase (acetol) (ALR4x)
   hydroxyacetone + hydron + NADH(2-) => (R)-propane-1,2-diol + NAD(1-)  (cytosol)
   Genes: EBJEKACP_03885

5. Phosphatidate phosphatase (n-C16:0) (PAPA160), EC 3.1.3.4
   water + 1,2-dihexadecanoyl-sn-glycerol-3-phosphate(2-) => 1,2-dipalmitoyl-sn-glycerol + hydrogenphosphate  (cytosol)
   Genes: EBJEKACP_01291
   Rhea 43236

6. diacylglycerol kinase (n-C16:0) (DAGK160), EC 2.7.1.107
   1,2-dipalmitoyl-sn-glycerol + ATP(4-) => ADP(3-) + hydron + 1,2-dihexadecanoyl-sn-glycerol-3-phosphate(2-)  (cytosol)
   Genes: EBJEKACP_03985
   Rhea 63324

7. Glycerophosphodiester phosphodiesterase (Glycerophosphoinositol) (GPDDA5), EC 3.1.4.44
   1-(sn-glycero-3-O-phosphonato)-1D-myo-inositol + water => sn-glycerol 3-phosphate(2-) + hydron + myo-inositol  (cytosol)
   Genes: EBJEKACP_03336
   Rhea 16501

8. Glycerophosphodiester phosphodiesterase (Glycerophosphocholine) (GPDDA1pp), EC 3.1.4.2, 3.1.4.46
   choline alfoscerate + water => choline + sn-glycerol 3-phosphate(2-) + hydron  (periplasm)
   Genes: EBJEKACP_02170
   Rhea 16061

9. Glycerophosphodiester phosphodiesterase (Glycerophosphoinositol) (GPDDA5pp), EC 3.1.4.44
   1-(sn-glycero-3-O-phosphonato)-1D-myo-inositol + water => sn-glycerol 3-phosphate(2-) + hydron + myo-inositol  (periplasm)
   Genes: EBJEKACP_02170
   Rhea 16501

10. Glycerophosphodiester phosphodiesterase (Glycerophosphoserine) (GPDDA3pp), EC 3.1.4.46
   sn-glycero-3-phosphoserine(1-) + water => sn-glycerol 3-phosphate(2-) + hydron + L-serine  (periplasm)
   Genes: EBJEKACP_02170
   Rhea 29875

11. Glycerophosphodiester phosphodiesterase (Glycerophosphoglycerol) (GPDDA4), EC 3.1.4.46
   sn-glycero-3-phosphoglycerol(1-) + water => sn-glycerol 3-phosphate(2-) + glycerol + hydron  (cytosol)
   Genes: EBJEKACP_03336
   Rhea 29907

12. Lysophospholipase L2 (2-acylglycerophosphoethanolamine, n-C14:0) (LPLIPAL2E140)
   PE(0:0/14:0) + water => glycerophosphatidylethanolamine + hydron + tetradecanoate  (cytosol)
   Genes: EBJEKACP_03747

13. Glycerophosphodiester phosphodiesterase (Glycerophosphoethanolamine) (GPDDA2), EC 3.1.4.2, 3.1.4.46
   glycerophosphatidylethanolamine + water => ethanolaminium(1+) + sn-glycerol 3-phosphate(2-) + hydron  (cytosol)
   Genes: EBJEKACP_03336

14. Phospholipase A1 (phosphatidylethanolamine, n-C16:0) (periplasm) (PLIPA1E160pp), EC 3.1.1.32
   water + 1,2-dihexadecanoyl-sn-glycero-3-phosphoethanolamine zwitterion => 2-hexadecanoyl-sn-glycero-3-phosphoethanolamine zwitterion + hydron + hexadecanoate  (periplasm)
   Genes: EBJEKACP_03743

15. Lysophospholipase L2 (2-acylglycerophosphoethanolamine, n-C18:0) (LPLIPAL2E180), EC 3.1.1.5
   2-octadecanoyl-sn-glycero-3-phosphoethanolamine + water => glycerophosphatidylethanolamine + hydron + octadecanoate  (cytosol)
   Genes: EBJEKACP_03747

16. 2-acyl-glycerophospho-ethanolamine acyltransferase (n-C18:0) (2AGPEAT180), EC 2.3.1.40
   2-octadecanoyl-sn-glycero-3-phosphoethanolamine + ATP(4-) + octadecanoate => adenosine 5'-monophosphate(2-) + 1,2-distearoylphosphatidylethanolamine zwitterion + diphosphate(3-)  (cytosol)
   Genes: EBJEKACP_02718

17. Phospholipase A1 (phosphatidylethanolamine, n-C18:0) (periplasm) (PLIPA1E180pp), EC 3.1.1.32
   water + 1,2-distearoylphosphatidylethanolamine zwitterion => 2-octadecanoyl-sn-glycero-3-phosphoethanolamine + hydron + octadecanoate  (periplasm)
   Genes: EBJEKACP_03743

18. Phosphatidate phosphatase (periplasmic, n-C14:0) (PAPA140pp)
   water + 1,2-dimyrsitoylphosphatidate(2-) => 1,2 ditetradecanoylglycerol + hydrogenphosphate  (periplasm)
   Genes: EBJEKACP_01291

19. Phosphatidate phosphatase (periplasmic, n-C16:0) (PAPA160pp), EC 3.1.3.4
   water + 1,2-dihexadecanoyl-sn-glycerol-3-phosphate(2-) => 1,2-dipalmitoyl-sn-glycerol + hydrogenphosphate  (periplasm)
   Genes: EBJEKACP_01291
   Rhea 43236

20. Glycerophosphodiester phosphodiesterase (Glycerophosphoserine) (GPDDA3), EC 3.1.4.46
   sn-glycero-3-phosphoserine(1-) + water => sn-glycerol 3-phosphate(2-) + hydron + L-serine  (cytosol)
   Genes: EBJEKACP_03336
   Rhea 29875

21. Lysophospholipase L1 (2-acylglycerophosphoglycerol, n-C18:0) (periplasm) (LPLIPAL1G180pp)
   1-octadecanoyl-sn-glycero-3-phospho-(1'-sn-glycerol)(1-) + water => sn-glycero-3-phosphoglycerol(1-) + hydron + octadecanoate  (periplasm)
   Genes: EBJEKACP_00456

22. Glycerophosphodiester phosphodiesterase (Glycerophosphoglycerol) (GPDDA4pp), EC 3.1.4.46
   sn-glycero-3-phosphoglycerol(1-) + water => sn-glycerol 3-phosphate(2-) + glycerol + hydron  (periplasm)
   Genes: EBJEKACP_02170
   Rhea 29907

23. Lysophospholipase L1 (2-acylglycerophosphoglycerol, n-C16:0) (periplasm) (LPLIPAL1G160pp)
   1-hexadecanoyl-sn-glycero-3-phospho-(1'-sn-glycerol)(1-) + water => sn-glycero-3-phosphoglycerol(1-) + hydron + hexadecanoate  (periplasm)
   Genes: EBJEKACP_00456

24. Phospholipase A2 (phosphatidylethanolamine, n-C16:0) (periplasm) (PLIPA2E160pp)
   water + 1,2-dihexadecanoyl-sn-glycero-3-phosphoethanolamine zwitterion => 1-hexadecanoyl-sn-glycero-3-phosphoethanolamine zwitterion + hydron + hexadecanoate  (periplasm)
   Genes: EBJEKACP_03743
   Rhea 62100

25. Lysophospholipase L1 (2-acylglycerophosphoethanolamine, n-C16:0) (periplasm) (LPLIPAL1E160pp)
   1-hexadecanoyl-sn-glycero-3-phosphoethanolamine zwitterion + water => glycerophosphatidylethanolamine + hydron + hexadecanoate  (periplasm)
   Genes: EBJEKACP_00456

26. Glycerophosphodiester phosphodiesterase (Glycerophosphoethanolamine) (GPDDA2pp), EC 3.1.4.2, 3.1.4.46
   glycerophosphatidylethanolamine + water => ethanolaminium(1+) + sn-glycerol 3-phosphate(2-) + hydron  (periplasm)
   Genes: EBJEKACP_02170

27. Lysophospholipase L1 (2-acylglycerophosphotidate, n-C18:0) (periplasm) (LPLIPAL1A180pp), EC 3.1.1.5
   1-stearoyl-sn-glycero-3-phosphate(2-) + water => sn-glycerol 3-phosphate(2-) + hydron + octadecanoate  (periplasm)
   Genes: EBJEKACP_00456

28. Lysophospholipase L1 (2-acylglycerophosphoethanolamine, n-C14:0) (periplasm) (LPLIPAL1E140pp)
   1-myristoyl-sn-glycero-3-phosphoethanolamine zwitterion + water => glycerophosphatidylethanolamine + hydron + tetradecanoate  (periplasm)
   Genes: EBJEKACP_00456

29. Lysophospholipase L1 (2-acylglycerophosphoglycerol, n-C14:0) (periplasm) (LPLIPAL1G140pp)
   1-tetradecanoyl-sn-glycero-3-phospho-(1'-sn-glycerol)(1-) + water => sn-glycero-3-phosphoglycerol(1-) + hydron + tetradecanoate  (periplasm)
   Genes: EBJEKACP_00456

30. Lysophospholipase L2 (2-acylglycerophosphoethanolamine, n-C16:0) (LPLIPAL2E160), EC 3.1.1.5
   2-hexadecanoyl-sn-glycero-3-phosphoethanolamine zwitterion + water => glycerophosphatidylethanolamine + hydron + hexadecanoate  (cytosol)
   Genes: EBJEKACP_03747

31. 2-acyl-glycerophospho-ethanolamine acyltransferase (n-C16:0) (2AGPEAT160), EC 2.3.1.40
   2-hexadecanoyl-sn-glycero-3-phosphoethanolamine zwitterion + ATP(4-) + hexadecanoate => adenosine 5'-monophosphate(2-) + 1,2-dihexadecanoyl-sn-glycero-3-phosphoethanolamine zwitterion + diphosphate(3-)  (cytosol)
   Genes: EBJEKACP_02718

32. Phospholipase A2 (phosphatidate, n-C16:0) (periplasm) (PLIPA2A160pp), EC 3.1.1.4
   water + 1,2-dihexadecanoyl-sn-glycerol-3-phosphate(2-) => 1-palmitoyl-sn-glycerol 3-phosphate(2-) + hydron + hexadecanoate  (periplasm)
   Genes: EBJEKACP_03743
   Rhea 63304

33. Lysophospholipase L1 (2-acylglycerophosphotidate, n-C16:0) (periplasm) (LPLIPAL1A160pp), EC 3.1.1.5
   1-palmitoyl-sn-glycerol 3-phosphate(2-) + water => sn-glycerol 3-phosphate(2-) + hydron + hexadecanoate  (periplasm)
   Genes: EBJEKACP_00456
   Rhea 49092

34. Lysophospholipase L1 (2-acylglycerophosphotidate, n-C12:0) (periplasm) (LPLIPAL1A120pp), EC 3.1.1.5
   1-lauroyl-sn-glycerol 3-phosphate(2-) + water => dodecanoate + sn-glycerol 3-phosphate(2-) + hydron  (periplasm)
   Genes: EBJEKACP_00456

35. Lysophospholipase L1 (2-acylglycerophosphoethanolamine, n-C12:0) (periplasm) (LPLIPAL1E120pp)
   PE(12:0/0:0) + water => dodecanoate + glycerophosphatidylethanolamine + hydron  (periplasm)
   Genes: EBJEKACP_00456

36. Phospholipase A2 (phosphatidylethanolamine, n-C18:0) (periplasm) (PLIPA2E180pp)
   water + 1,2-distearoylphosphatidylethanolamine zwitterion => 1-stearoyl-sn-glycero-3-phosphoethanolamine + hydron + octadecanoate  (periplasm)
   Genes: EBJEKACP_03743

37. Lysophospholipase L1 (2-acylglycerophosphoethanolamine, n-C18:0) (periplasm) (LPLIPAL1E180pp)
   1-stearoyl-sn-glycero-3-phosphoethanolamine + water => glycerophosphatidylethanolamine + hydron + octadecanoate  (periplasm)
   Genes: EBJEKACP_00456

38. diacylglycerol kinase (n-C14:0) (DAGK140)
   1,2 ditetradecanoylglycerol + ATP(4-) => ADP(3-) + hydron + 1,2-dimyrsitoylphosphatidate(2-)  (cytosol)
   Genes: EBJEKACP_03985

39. Phosphatidate phosphatase (n-C14:0) (PAPA140)
   water + 1,2-dimyrsitoylphosphatidate(2-) => 1,2 ditetradecanoylglycerol + hydrogenphosphate  (cytosol)
   Genes: EBJEKACP_01291